1946109.0 (lanl/friendlyNets): Folate biosynthesis
Organism: Bifidobacterium sp. UBA6881
7 reactions and 3 genes.
The model file names no subsystems; reactions are grouped by the subsystem or pathway that their identifiers have in BiGG, VMH, KEGG or MetaCyc, so a group may be only a fragment of its pathway.

1. 2-amino-4-hydroxy-6-(D-erythro-1,2,3-trihydroxypropyl)-7,8-dihydropteridine glycolaldehyde-lyase, EC 4.1.2.25
   Dihydroneopterin <-> Glycolaldehyde + 6-hydroxymethyl dihydropterin  (cytosol)
   Genes: WP_267399532.1

2. ATP:2-amino-4-hydroxy-6-hydroxymethyl-7,8-dihydropteridine 6'-pyrophosphotransferase, EC 2.7.6.3
   ATP + 6-hydroxymethyl dihydropterin -> AMP + H+ + 2-Amino-4-hydroxy-6-hydroxymethyl-7-8-dihydropteridinediphosphate  (cytosol)
   Genes: WP_267399532.1

3. 2-amino-4-hydroxy-6-hydroxymethyl-7,8-dihydropteridine-diphosphate:4-aminobenzoate 2-amino-4-hydroxydihydropteridine-6-methenyltransferase, EC 2.5.1.15
   ABEE + 2-Amino-4-hydroxy-6-hydroxymethyl-7-8-dihydropteridinediphosphate -> PPi + H+ + Dihydropteroate  (cytosol)
   Genes: WP_267399532.1

4. 2-amino-4-hydroxy-6-hydroxymethyl-7,8-dihydropteridine:4-aminobenzoate 2-amino-4-hydroxydihydropteridine-6-methenyltransferase, EC 2.5.1.15
   ABEE + 6-hydroxymethyl dihydropterin <-> H2O + Dihydropteroate  (cytosol)
   Genes: WP_267399532.1

5. 7,8-dihydropteroate:L-glutamate ligase (ADP-forming), EC 6.3.2.12, 6.3.2.17
   ATP + L-Glutamate + Dihydropteroate -> ADP + Phosphate + H+ + Dihydrofolate  (cytosol)
   Genes: WP_267450378.1 and WP_267450378.1

6. 2-Amino-4-hydroxy-6-(erythro-1,2,3-trihydroxypropyl) dihydropteridine triphosphate hydrolase, EC 3.5.4.16
   2,5-Diamino-6-(5'-triphosphoryl-3',4'-trihydroxy-2'-oxopentyl)- amino-4-oxopyrimidine -> 7,8-Dihydroneopterin 3'-triphosphate + H2O  (cytosol)
   Genes: WP_267450564.1

7. Tetrahydrofolate:L-glutamate gamma-ligase (ADP-forming), EC 6.3.2.17
   ATP + L-Glutamate + Tetrahydrofolate -> THF-L-glutamate + ADP + Phosphate + H+  (cytosol)
   Genes: WP_267450378.1

Genes: WP_267399532.1, WP_267450564.1, WP_267450378.1